Biosynthesis of secondary metabolites - Methanoregula sp. SKADARSKE-2
KEGG pathway mesk01110
Organism: Methanoregula sp. SKADARSKE-2 (Prokaryotes > Archaea > Methanobacteriota > Methanoregula)
Derived from the reference map by orthology, which does not show that the pathway is active here.
Only part of this genome's gene assignments is listed here.
Class: Pathway map

## Reactions
* Acetyl-CoA <=> Acetoacetyl-CoA. 2 Acetyl-CoA <=> CoA + Acetoacetyl-CoA (R00238, EC 2.3.1.9). Catalysed by acetyl-CoA C-acetyltransferase: METHP_00741.
* Acetoacetyl-CoA + Acetyl-CoA <=> (S)-3-Hydroxy-3-methylglutaryl-CoA. (S)-3-Hydroxy-3-methylglutaryl-CoA + CoA <=> Acetyl-CoA + H2O + Acetoacetyl-CoA (R01978, EC 2.3.3.10). Catalysed by hydroxymethylglutaryl-CoA synthase: METHP_00742.
* O-Phospho-L-homoserine <=> L-Threonine. O-Phospho-L-homoserine + H2O <=> L-Threonine + Orthophosphate (R01466, EC 4.2.3.1). Catalysed by threonine synthase: METHP_00282.
* 3-Methyl-2-oxobutanoic acid + Acetyl-CoA <=> alpha-Isopropylmalate. alpha-Isopropylmalate + CoA <=> Acetyl-CoA + 3-Methyl-2-oxobutanoic acid + H2O (R01213, EC 2.3.3.13). Catalysed by 2-isopropylmalate synthase: METHP_01296.
* D-Fructose 1,6-bisphosphate <=> Glycerone phosphate + D-Glyceraldehyde 3-phosphate (R01068, EC 4.1.2.13). Catalysed by fructose-bisphosphate aldolase, class II: METHP_00037; fructose-bisphosphate aldolase / 2-amino-3,7-dideoxy-D-threo-hept-6-ulosonate synthase: METHP_00019.
* L-Aspartate 4-semialdehyde + 6-Deoxy-5-ketofructose 1-phosphate <=> 2-Amino-3,7-dideoxy-D-threo-hept-6-ulosonic acid. L-Aspartate 4-semialdehyde + 6-Deoxy-5-ketofructose 1-phosphate <=> 2-Amino-3,7-dideoxy-D-threo-hept-6-ulosonic acid + Hydroxypyruvaldehyde phosphate (R08568, EC 2.2.1.10). Catalysed by fructose-bisphosphate aldolase / 2-amino-3,7-dideoxy-D-threo-hept-6-ulosonate synthase: METHP_00019.
* N-Acetylornithine <=> N-Acetyl-L-glutamate 5-semialdehyde. N-Acetylornithine + 2-Oxoglutarate <=> N-Acetyl-L-glutamate 5-semialdehyde + L-Glutamate (R02283, EC 2.6.1.11). Catalysed by acetylornithine/N-succinyldiaminopimelate aminotransferase: METHP_01164.
